778 (emmaatlls/git_repository_emma): Valine, leucine and isoleucine degradation
Organism: an organism or community that the file does not name
9 reactions and 16 genes.
The model file names no subsystems; reactions are grouped by the subsystem or pathway that their identifiers have in BiGG, VMH, KEGG or MetaCyc, so a group may be only a fragment of its pathway.

1. 3-hydroxyacyl-CoA dehydratase (3-hydroxyisobutyryl-CoA) (mitochondria), EC 4.2.1.17
   2-Methylprop-2-enoyl-CoA + H2O => (S)-3-Hydroxyisobutyryl-CoA  (cytosol)
   Genes: CMBLPF_01025 or CMBLPF_05469

2. 2 Methylprop 2 enoyl CoA  2 Methylbut 2 enoyl CoA, EC 4.2.1.17
   Trans-2-Methylbut-2-enoyl-CoA + H2O => (S)-3-Hydroxy-2-methylbutyryl-CoA  (cytosol)
   Genes: CMBLPF_01025 or CMBLPF_04684 or CMBLPF_05469

3. 3 hydroxyacyl CoA dehydrogenase  2 Methylacetoacetyl CoA, EC 1.1.1.178, 1.1.1.35
   (S)-3-Hydroxy-2-methylbutyryl-CoA + NAD+ <=> 2-Methyl-3-acetoacetyl-CoA + H+ + NADH  (cytosol)
   Genes: CMBLPF_01402 or CMBLPF_05460

4. 2-Methylacetyl-CoA thiolase, EC 2.3.1.16, 2.3.1.9
   2-Methyl-3-acetoacetyl-CoA + CoA => Acetyl-CoA + Propanoyl-CoA  (cytosol)
   Genes: CMBLPF_00551 or CMBLPF_04041

5. Methylcrotonoyl-CoA carboxylase, EC 6.4.1.4
   3-Methylbut-2-enoyl-CoA + ATP + Bicarbonate => 3-Methylglutaconyl-CoA + ADP + H+ + Phosphate  (cytosol)
   Genes: CMBLPF_05590 or (CMBLPF_05590 and CMBLPF_05592)

6. Methylglutaconyl-CoA hydratase, EC 4.2.1.18
   3-Methylglutaconyl-CoA + H2O <=> Hydroxymethylglutaryl CoA  (cytosol)
   Genes: CMBLPF_05594

7. 2-oxoisovalerate dehydrogenase (acylating; 4-methyl-2-oxopentaoate), EC 1.2.1.25
   4-Methyl-2-oxopentanoate + CoA + NAD+ <=> CO2 + Isovaleryl-CoA + NADH  (cytosol)
   Genes: CMBLPF_00475 or CMBLPF_05819 or (CMBLPF_05463 and CMBLPF_05464 and CMBLPF_05465 and CMBLPF_05466)

8. 2-oxoisovalerate dehydrogenase (acylating; 3-methyl-2-oxobutanoate), EC 1.2.1.25
   3-Methyl-2-oxobutanoate + CoA + NAD+ => CO2 + Isobutyryl-CoA + NADH  (cytosol)
   Genes: CMBLPF_00475 or CMBLPF_05819 or (CMBLPF_05463 and CMBLPF_05464 and CMBLPF_05465 and CMBLPF_05466)

9. 2-oxoisovalerate dehydrogenase (acylating; 3-methyl-2-oxopentanoate), EC 1.2.1.25
   (S)-3-Methyl-2-oxopentanoate + CoA + NAD+ => 2-Methylbutanoyl-CoA + CO2 + NADH  (cytosol)
   Genes: CMBLPF_00475 or CMBLPF_05819 or (CMBLPF_05463 and CMBLPF_05464 and CMBLPF_05465 and CMBLPF_05466)

Genes: CMBLPF_01025, CMBLPF_05469, CMBLPF_04684, CMBLPF_01402, CMBLPF_05460, CMBLPF_00551, CMBLPF_04041, CMBLPF_05590, CMBLPF_05592, CMBLPF_05594, CMBLPF_00475, CMBLPF_05819, CMBLPF_05463, CMBLPF_05464, CMBLPF_05465, CMBLPF_05466